AGORA2 Enterococcus faecalis E1Sol: Histidine metabolism
Organism: Enterococcus faecalis E1Sol
3 reactions and 4 genes.

reaction | equation | compartment | EC | gene rule | PMID
FGLU: formimidoylglutamase | N-Formimidoyl-L-glutamate + Water + proton -> Formamide + L-glutamate | cytosol | 3.5.3.8 | EFJG_RS16785 | -
IMACTD: Imidazole Acetaldeyde Dehydrogenase | Water + imidazole-4-acetaldehyde + Nicotinamide adenine dinucleotide -> 2 proton + imidazol-4-ylacetate + Nicotinamide adenine dinucleotide - reduced | cytosol | 1.2.1.3 | WP_002357511.1 or WP_002373862.1 | -
NFASPAH: N-Formyl-L-aspartate amidohydrolase | Water + N-Formyl-L-aspartate <-> L-aspartate + Formate | cytosol | - | EFJG_RS06970 | -

Genes: EFJG_RS16785, WP_002357511.1, WP_002373862.1, EFJG_RS06970